A KEGG organism pathway
Organism: Nocardia asteroides (Prokaryotes > Bacteria > Actinomycetota > Nocardia)
The steps and any description are KEGG's general ones. This genome's genes are matched to them by orthology.

## Reaction sequence 1
1) Nitrate => Nitrite. Nitrite + Acceptor + H2O <=> Nitrate + Reduced acceptor (R00798, EC 1.7.99.-). Catalysed by nitrate reductase / nitrite oxidoreductase, alpha subunit: narG_1 (NCTC11293_00209), narG_2 (NCTC11293_05807); nitrate reductase / nitrite oxidoreductase, beta subunit: narH_1 (NCTC11293_00208), narH_2 (NCTC11293_05808); nitrate reductase gamma subunit: narX_1 (NCTC11293_00206), narX_5 (NCTC11293_05810). Alternatively: Nitrate + Hydroquinone <=> Nitrite + Quinone + H2O (R09497, EC 1.7.5.1). Catalysed by nitrate reductase / nitrite oxidoreductase, alpha subunit: narG_1, narG_2; nitrate reductase / nitrite oxidoreductase, beta subunit: narH_1, narH_2; nitrate reductase gamma subunit: narX_1, narX_5.
2) Nitrite => Ammonia. Ammonia + 3 NAD+ + 2 H2O <=> Nitrite + 3 NADH + 3 H+ (R00787, EC 1.7.1.15). Catalysed by nitrite reductase (NADH) large subunit: rubB (NCTC11293_05836); nitrite reductase (NADH) small subunit: nirD (NCTC11293_05835).

Name of this pathway: Nitrogen cycle - Nocardia asteroides
KEGG pathway nad01310
Class: Pathway map

## Modules complete in this genome
  Dissimilatory nitrate reduction, nitrate => ammonia (M00530)
